One subsystem of AGORA2 Acinetobacter baumannii NIPH 1669, a genome-scale metabolic model of Acinetobacter baumannii NIPH 1669, version 2.01: 30 reactions and 11 genes.

1. 3-deoxy-D-manno-octulosonic-acid 8-phosphate synthease, reversible, EC 2.5.1.55
   D-Arabinose 5-phosphate + H2O + Phosphoenolpyruvate <=> 3-Deoxy-D-manno-octulosonate 8-phosphate + phosphate  (cytosol)
   Genes: F983_RS11925
   MetaNetX MNXR3176

2. 3-deoxy-manno-octulosonate-8-phosphatase, EC 3.1.3.45
   H2O + 3-Deoxy-D-manno-octulosonate 8-phosphate => 3-Deoxy-D-manno-2-octulosonate + phosphate  (cytosol)
   Genes: F983_RS15650
   MetaNetX MNXR3175

3. 3-deoxy-manno-octulosonate cytidylyltransferase, EC 2.7.7.38
   CTP + 3-Deoxy-D-manno-2-octulosonate => CMP-3-deoxy-D-manno-octulosonate + Diphosphate  (cytosol)
   Genes: F983_RS13810
   MetaNetX MNXR69298

4. 3-deoxy-D-manno-octulosonic acid transferase, EC 2.4.99.13
   CMP-3-deoxy-D-manno-octulosonate + KDO-lipid IV(A) <=> CMP + H+ + KDO(2)-lipid IV(A)  (cytosol)
   MetaNetX MNXR3620

5. Endotoxin Synthesis (lauroyl transferase), EC 2.3.1.-
   Dodecanoyl-ACP (n-C12:0ACP) + KDO(2)-lipid IV(A) => acyl carrier protein + KDO(2)-lipid IV(A) with laurate  (cytosol)
   Genes: F983_RS15560 or F983_RS19885 or F983_RS08515
   MetaNetX MNXR37169

6. Endotoxin Synthesis (myristoyl transferase), EC 2.3.1.-
   KDO(2)-lipid IV(A) with laurate + Myristoyl-ACP (n-C14:0ACP) => acyl carrier protein + KDO(2)-lipid (A)  (cytosol)
   MetaNetX MNXR26675

7. heptosyltransferase I (LPS core synthesis), EC 2.4.1.-
   ADP-L-glycero-D-manno-heptose + KDO(2)-lipid (A) => ADP + H+ + heptosyl-kdo2-lipidA  (cytosol)
   MetaNetX MNXR2941

8. heptosyltransferase II (LPS core synthesis), EC 2.4.1.-
   ADP-L-glycero-D-manno-heptose + heptosyl-kdo2-lipidA => ADP + H+ + heptosyl-heptosyl-kdo2-lipidA  (cytosol)
   MetaNetX MNXR2942

9. LPS heptose kinase I (LPS core synthesis), EC 2.7.1.166
   ATP + heptosyl-heptosyl-kdo2-lipidA => ADP + H+ + phospho-heptosyl-heptosyl-kdo2-lipidA  (cytosol)
   MetaNetX MNXR69227

10. heptosyltransferase III (LPS core synthesis), EC 2.4.1.-
   ADP-L-glycero-D-manno-heptose + phospho-heptosyl-heptosyl-kdo2-lipidA => ADP + H+ + heptosyl-phospho-heptosyl-heptosyl-kdo2-lipidA  (cytosol)
   MetaNetX MNXR83108

11. LPS heptose kinase II (LPS core synthesis), EC 2.7.1.167
   ATP + heptosyl-phospho-heptosyl-heptosyl-kdo2-lipidA => ADP + H+ + phospho-heptosyl-phospho-heptosyl-heptosyl-kdo2-lipidA  (cytosol)
   MetaNetX MNXR69228

12. 3-deoxy-D-manno-octulosonic acid transferase III (LPS core biosynthesis), EC 2.4.99.12
   CMP-3-deoxy-D-manno-octulosonate + phospho-heptosyl-phospho-heptosyl-heptosyl-kdo2-lipidA => CMP + H+ + kdo-phospho-heptosyl-phospho-heptosyl-heptosyl-kdo2-lipidA  (cytosol)
   MetaNetX MNXR69478

13. rhamnosyltransferase I (LPS core biosynthesis), EC 2.4.1.-
   dTDP-L-rhamnose + kdo-phospho-heptosyl-phospho-heptosyl-heptosyl-kdo2-lipidA => dTDP + H+ + inner core oligosaccharide lipid A (E coli)  (cytosol)
   MetaNetX MNXR94267

14. glucosyltransferase I (LPS core synthesis), EC 2.4.1.-
   inner core oligosaccharide lipid A (E coli) + UDPglucose => glucosyl-inner core oligosaccharide lipid A + H+ + UDP  (cytosol)
   MetaNetX MNXR94192

15. galactosyltransferase I (LPS core synthesis), EC 2.4.1.-
   glucosyl-inner core oligosaccharide lipid A + UDPglucose => galactosyl-glucosyl-inner core oligosaccharide lipid A + H+ + UDP  (cytosol)
   MetaNetX MNXR69104

16. glucosyltransferase II (LPS core synthesis), EC 2.4.1.-
   galactosyl-glucosyl-inner core oligosaccharide lipid A + UDPglucose => glucosyl-galactosyl-glucosyl-inner core oligosaccharide lipid A + H+ + UDP  (cytosol)
   MetaNetX MNXR69158

17. glucosyltransferase III (LPS core synthesis), EC 2.4.1.-
   glucosyl-galactosyl-glucosyl-inner core oligosaccharide lipid A + UDPglucose => glucosyl-glucosyl-galactosyl-glucosyl-inner core oligosaccharide lipid A + H+ + UDP  (cytosol)
   MetaNetX MNXR69159

18. heptosyltransferase IV (LPS core synthesis), EC 2.4.1.56
   ADP-L-glycero-D-manno-heptose + glucosyl-glucosyl-galactosyl-glucosyl-inner core oligosaccharide lipid A => ADP + core oligosaccharide lipid A + H+  (cytosol)
   MetaNetX MNXR83109

19. 3-deoxy-D-manno-octulosonic acid transferase, EC 2.4.99.12
   CMP-3-deoxy-D-manno-octulosonate + 2,3,23-Tetrakis(beta-hydroxymyristoyl)-D-glucosaminyl-1,6-beta-D-glucosamine 1,4-bisphosphate => CMP + H+ + KDO-lipid IV(A)  (cytosol)
   MetaNetX MNXR3619

20. sedoheptulose 7-phosphate isomerase (reversible), EC 5.3.1.-
   Sedoheptulose 7-phosphate <=> D-Glycero-D-manno-heptose 7-phosphate  (cytosol)
   MetaNetX MNXR19002

21. D-glycero-D-manno-heptose 7-phosphate kinase, EC 2.7.1.167, 2.7.7.70
   ATP + D-Glycero-D-manno-heptose 7-phosphate => ADP + D-Glycero-D-manno-heptose 1,7-bisphosphate + H+  (cytosol)
   MetaNetX MNXR58824

22. D-glycero-D-manno-heptose 1,7-bisphosphate phosphatase, EC 3.1.3.82, 3.1.3.83
   D-Glycero-D-manno-heptose 1,7-bisphosphate + H2O => D-Glycero-D-manno-heptose 1-phosphate + phosphate  (cytosol)
   MetaNetX MNXR2786

23. D-glycero-D-manno-hepose 1-phosphate adenyltransferase, EC 2.7.1.167, 2.7.7.70
   ATP + D-Glycero-D-manno-heptose 1-phosphate + H+ => ADP-D-glycero-D-manno-heptose + Diphosphate  (cytosol)
   MetaNetX MNXR74523

24. ADP-D-glycero-D-manno-heptose epimerase, EC 5.1.3.20
   ADP-D-glycero-D-manno-heptose => ADP-L-glycero-D-manno-heptose  (cytosol)
   MetaNetX MNXR74422

25. dTDP-4-dehydrorhamnose reductase, reversible, EC 1.1.1.133
   dTDP-4-dehydro-6-deoxy-L-mannose(2-) + H+ + NADPH <=> dTDP-L-rhamnose + NADP+  (cytosol)
   MetaNetX MNXR69950

26. UDP-3-O-acetylglucosamine deacetylase, EC 3.5.1.108
   H2O + UDP-3-O-(3-hydroxytetradecanoyl)-N-acetylglucosamine => Acetate + UDP-3-O-(3-hydroxytetradecanoyl)-D-glucosamine  (cytosol)
   Genes: F983_RS04855
   MetaNetX MNXR56025

27. UDP-3-O-(3-hydroxymyristoyl)glucosamine acyltransferase, EC 2.3.1.191
   (R)-3-Hydroxytetradecanoyl-[acyl-carrier protein] + UDP-3-O-(3-hydroxytetradecanoyl)-D-glucosamine => acyl carrier protein + H+ + UDP-2,3-bis(3-hydroxytetradecanoyl)glucosamine  (cytosol)
   Genes: F983_RS11540
   MetaNetX MNXR38093

28. Lipid A disaccaride synthase, EC 2.4.1.182
   2,3-Bis(3-hydroxytetradecanoyl)-beta-D-glucosaminyl 1-phosphate + UDP-2,3-bis(3-hydroxytetradecanoyl)glucosamine => H+ + Lipid A Disaccharide + UDP  (cytosol)
   Genes: F983_RS13355
   MetaNetX MNXR55674

29. Tetraacyldisaccharide 4kinase, EC 2.7.1.130
   ATP + Lipid A Disaccharide => ADP + H+ + 2,3,23-Tetrakis(beta-hydroxymyristoyl)-D-glucosaminyl-1,6-beta-D-glucosamine 1,4-bisphosphate  (cytosol)
   Genes: F983_RS13815
   MetaNetX MNXR5010

30. UDP-sugar hydrolase, EC 3.6.1.45
   H2O + UDP-2,3-bis(3-hydroxytetradecanoyl)glucosamine => 2 H+ + 2,3-Bis(3-hydroxytetradecanoyl)-beta-D-glucosaminyl 1-phosphate + UMP  (cytosol)
   Genes: F983_RS10935
   MetaNetX MNXR5314

Subsystem: Lipopolysaccharide biosynthesis